Alginate biosynthesis in an organism or community that the file does not name
Subsystem of SRR9206127.asm1 (Gibbons-Lab/2021_microbiome_course_data), a genome-scale metabolic model of an organism or community that the file does not name. It holds 4 reactions and 2 genes.
The model file names no subsystems; reactions are grouped by the subsystem or pathway that their identifiers have in BiGG, VMH, KEGG or MetaCyc, so a group may be only a fragment of its pathway.

1. GDP mannose 6 dehydrogenase (GDPMANNDH)
   GDP-D-mannose + H2O + 2 NAD+ → GDP D mannuronate + 3 H+ + 2 NADH  (cytosol)
   Genes: k141_67_51

2. Prealginate biosynthesis from KT2440 (PALGSKT)
   5 GDP D mannuronate [cytosol] + H2O [cytosol] → 5 GDP [cytosol] + 5 H+ [periplasm] + Prealginate KT2440 beta 1 4 linked copolymers of beta D mannuronic acid 5 units [periplasm]

3. O Acetylation of Alginate  5 units   acetyl coa dependent (ALGAC5)
   5 Acetyl-CoA [cytosol] + Prealginate KT2440 beta 1 4 linked copolymers of beta D mannuronic acid 5 units [periplasm] → Alginate 5 units of D mannuronate completelly acetylated [periplasm] + 5 CoA [cytosol]
   Genes: k141_64_93

4. Alginate secretion  AlgE dependent (ALGSex6)
   Alginate 5 units of D mannuronate completelly acetylated [periplasm] → Alginate 5 units of D mannuronate completelly acetylated [extracellular space]